Ascorbate and aldarate metabolism - Rossellomorea sp. DA94
KEGG pathway rod00053
Organism: Rossellomorea sp. DA94 (Prokaryotes > Bacteria > Bacilli > Rossellomorea)
Projected from a reference pathway through KEGG orthologs, so not all of it need apply to this organism.
Only part of this genome's gene assignments is listed here.
Class: Metabolism > Carbohydrate metabolism

[Reactions]
Ascorbate => L-Ascorbate 6-phosphate. Protein N(pi)-phospho-L-histidine + Ascorbate <=> Protein histidine + L-Ascorbate 6-phosphate (R07671, EC 2.7.1.194). Catalysed by ascorbate PTS system EIIC component: P8596_05385.
